Organism: Helicobacter bilis ATCC 43879
Category: Metabolite Pathway / Metabolic
Propagated by homology from SMP0653536

## Summary
The metabolism of 1-Acyl-sn-glycero-3-phosphoethanolamine compounds represents a tightly coordinated sequence of biosynthetic and degradative processes that connect lipid metabolism with central carbon pathways such as glycolysis. The pathway typically begins with the formation of glycerol 3-phosphate, generated through the NADPH-dependent reduction of dihydroxyacetone phosphate (DHAP) by glycerol-3-phosphate dehydrogenase, linking the lipid pathway to glycolytic intermediates. This glycerol 3-phosphate then serves as a foundational scaffold for phospholipid biosynthesis. In the first acylation step, glycerol-3-phosphate acyltransferase transfers an acyl group from a corresponding acyl-CoA (such as lauroyl-, myristoyl-, or palmitoyl-CoA) to the sn-1 position, producing a lysophosphatidic acid (LysoPA) species. A second acyl chain, typically unsaturated, is added at the sn-2 position by 1-acylglycerol-3-phosphate O-acyltransferase, forming a fully acylated phosphatidic acid (PA). This PA is then activated by CDP-diglyceride synthetase using cytidine triphosphate (CTP) to yield CDP-diacylglycerol (CDP-DG), a key intermediate in the biosynthesis of phospholipids. Through the action of phosphatidylserine synthase, L-serine is incorporated to form phosphatidylserine (PS), which is subsequently decarboxylated by phosphatidylserine decarboxylase to produce phosphatidylethanolamine (PE). This PE can then undergo N-acylation of its ethanolamine headgroup, catalyzed by phospholipase A1, which transfers an additional acyl group (often saturated) from an acyl-CoA to form 1-Acyl-sn-glycero-3-phosphoethanolamine (N-acyl-PE). At this point, the N-acyl-PE molecule may function as a membrane-associated signaling or structural lipid. However, it can also be routed back into central metabolism. Glycerophosphoryl diester phosphodiesterase hydrolyzes the compound to yield 1-acyl-sn-glycerol 3-phosphate, ethanolamine, and a proton. The liberated ethanolamine is further catabolized by ethanolamine ammonia-lyase, which converts it into acetaldehyde and ammonia. Acetaldehyde is then oxidized by acetaldehyde dehydrogenase in the presence of NAD⁺ and Coenzyme A to form acetyl-CoA, a core metabolic intermediate that feeds directly into the TCA cycle or glycolysis via the acetyl-CoA.

Pathway: 2-Acyl-sn-glycero-3-phosphoglycerol (N-C16:0) metabolism (SMP0696778)